Amino Acid Metabolism in an organism or community that the file does not name
Subsystem of CS_bin_20_pep (JianfengLiu1/Biohydrogen_GEMs_iMeta), a genome-scale metabolic model of an organism or community that the file does not name. It holds 12 reactions and 5 genes.
The model file names no subsystems; reactions are grouped by the subsystem or pathway that their identifiers have in BiGG, VMH, KEGG or MetaCyc, so a group may be only a fragment of its pathway.

1. 2-Acetolactate methylmutase (2ACLMM)
   (S)-2-Acetolactate → 2-Oxo-3-hydroxyisovalerate  (cytosol)
   Genes: CS_bin_20_GM001981

2. (R)-2,3-Dihydroxy-3-methylbutanoate:NADP+ oxidoreductase (KARA4)
   (R)-2,3-Dihydroxy-3-methylbutanoate + NADP+ ⇌ 2-Oxo-3-hydroxyisovalerate + H+ + NADPH  (cytosol)
   Genes: CS_bin_20_GM001981

3. Aspartate-semialdehyde dehydrogenase (ASAD_1)
   4-Phospho-L-aspartate + NADPH + H+ ⇌ L-Aspartate 4-semialdehyde + NADP+ + Phosphate  (cytosol)

4. Histidinol-phosphatase (HISTP_1)
   H2O + L-Histidinol phosphate → L-Histidinol + Phosphate  (cytosol)
   Genes: CS_bin_20_GM000857

5. 5-methyltetrahydropteroyltriglutamate methyltransferase (MHPGLUT2)
   S-Adenosyl-L-homocysteine + H+ + 5 Methyltetrahydropteroyltri L glutamate C25H36N8O12 ⇌ S-Adenosyl-L-methionine + Tetrahydropteroyltri L glutamate C24H34N8O12  (cytosol)

6. Pyridoxal-5-phosphate synthase (PLPS)
   Glyceraldehyde 3-phosphate + L-Glutamine + Alpha-D-Ribose 5-phosphate → L-Glutamate + 3 H2O + H+ + Phosphate + Pyridoxal 5'-phosphate  (cytosol)
   Genes: CS_bin_20_GM001638 and CS_bin_20_GM001639
   MetaNetX MNXR103011

7. Ornithine transacetylase (ORNTAC), EC 2.3.1.35
   N2-Acetyl-L-ornithine + L-Glutamate ⇌ N-Acetyl-L-glutamate + Ornithine  (cytosol)
   Genes: CS_bin_20_GM001461
   Rhea 15349, 15350; KEGG R02282; MetaNetX MNXR102221

8. Ornithine carbamoyltransferase (OCBT_2)
   Carbamoyl phosphate + Ornithine ⇌ L-Citrulline + 2 H+ + Phosphate  (cytosol)

9. Pyridoxal-5-phosphate synthase (PLPS_1)
   Glyceraldehyde 3-phosphate + L-Glutamine + D-Ribulose 5-phosphate → L-Glutamate + 3 H2O + H+ + Phosphate + Pyridoxal 5'-phosphate  (cytosol)
   Genes: CS_bin_20_GM001638 and CS_bin_20_GM001639

10. Phosphoserine:homoserine phosphotransferase (STPT1)
   L-Homoserine + O-Phospho-L-serine → O-Phospho-L-homoserine + L-Serine  (cytosol)
   MetaNetX MNXR104599

11. 3-deoxy-D-arabino-heptulosonate 7-phosphate synthetase (DDPA_1)
   D-Erythrose 4-phosphate + H2O + Phosphoenolpyruvate → 2-Dehydro-3-deoxy-D-arabino-heptonate 7-phosphate + H+ + Phosphate  (cytosol)

12. 3-dehydroquinate synthase (DHQS_2)
   2-Dehydro-3-deoxy-D-arabino-heptonate 7-phosphate → 3-Dehydroquinate + H+ + Phosphate  (cytosol)